Oxidative phosphorylation - Sphingopyxis sp. USTB-05
KEGG pathway spus00190
Organism: Sphingopyxis sp. USTB-05 (Prokaryotes > Bacteria > Alphaproteobacteria > Sphingopyxis)
The steps and any description are KEGG's general ones. This genome's genes are matched to them by orthology.
Only part of this genome's gene assignments is listed here.
Class: Metabolism > Energy metabolism

[Reactions]
Succinate + Quinone => Fumarate + Hydroquinone. Quinone + Succinate <=> Hydroquinone + Fumarate (R02164, EC 1.3.5.1). Catalysed by succinate dehydrogenase flavoprotein subunit: sdhA (KEC45_15730); succinate dehydrogenase cytochrome b subunit: sdhC (KEC45_15740); succinate dehydrogenase membrane anchor subunit: sdhD (KEC45_15735).
Ubiquinone + NADH + H+ => Ubiquinol + NAD+. Ubiquinone + NADH + H+ + 4 H+ <=> Ubiquinol + NAD+ + 4 H+ (R11945, EC 7.1.1.2). Catalysed by NADH-quinone oxidoreductase subunit B: KEC45_09160; NADH-quinone oxidoreductase subunit F: nuoF (KEC45_09140); NADH-quinone oxidoreductase subunit G: nuoG (KEC45_09130); NADH-quinone oxidoreductase subunit H: nuoH (KEC45_09120); NADH-quinone oxidoreductase subunit I: nuoI (KEC45_09115); NADH-quinone oxidoreductase subunit J: KEC45_09110; NADH-quinone oxidoreductase subunit K: nuoK (KEC45_09105); NADH-quinone oxidoreductase subunit L: nuoL (KEC45_09100); NADH-quinone oxidoreductase subunit N: nuoN (KEC45_09090).

[Other genes on the map]
ccoN (KEC45_21505): cytochrome c oxidase cbb3-type subunit I [K00404; EC 7.1.1.9]
ccoO (KEC45_21510): cytochrome c oxidase cbb3-type subunit II [K00405]
ccoP (KEC45_21520): cytochrome c oxidase cbb3-type subunit III [K00406]
KEC45_21515: cbb3-type cytochrome c oxidase subunit 3 [K00407]
petA (KEC45_09575): ubiquinol-cytochrome c reductase iron-sulfur subunit [K00411; EC 7.1.1.8]
ppa (KEC45_17105): inorganic pyrophosphatase [K01507; EC 3.6.1.1]
KEC45_07880: F0F1 ATP synthase subunit B [K02109]
KEC45_07870: F0F1 ATP synthase subunit C [K02110]
atpA (KEC45_00340): F-type H+/Na+-transporting ATPase subunit alpha [K02111; EC 7.1.2.2, 7.2.2.1]
atpD (KEC45_00330): F-type H+/Na+-transporting ATPase subunit beta [K02112; EC 7.1.2.2, 7.2.2.1]
KEC45_05755: heme o synthase [K02257; EC 2.5.1.141]
KEC45_05765: cytochrome c oxidase assembly protein [K02258]
KEC45_00945: heme a synthase [K02259; EC 1.17.99.9]
ctaD (KEC45_05750): cytochrome c oxidase subunit I [K02274; EC 7.1.1.9]
coxB (KEC45_05745): cytochrome c oxidase subunit II [K02275; EC 7.1.1.9]
coxB (KEC45_10850): cytochrome c oxidase subunit II [K02275; EC 7.1.1.9]
cyoA (KEC45_10255): cytochrome o ubiquinol oxidase subunit II [K02297; EC 7.1.1.3]
cyoB (KEC45_10250): cytochrome o ubiquinol oxidase subunit I [K02298; EC 7.1.1.3]
cyoC (KEC45_10245): cytochrome o ubiquinol oxidase subunit III [K02299]
cyoD (KEC45_10240): cytochrome o ubiquinol oxidase subunit IV [K02300]

[Modules complete in this genome]
Cytochrome c oxidase, cbb3-type (M00156)
NADH:quinone oxidoreductase, prokaryotes (M00144)
Succinate dehydrogenase, prokaryotes (M00149)
Cytochrome bc1 complex respiratory unit (M00151)
Cytochrome c oxidase, prokaryotes (M00155)
Cytochrome o ubiquinol oxidase (M00417)
F-type ATPase, prokaryotes and chloroplasts (M00157)
